One subsystem of Cucumis_sativus_SEED_model (dengxiao01/model_contorl), a genome-scale metabolic model of Cucumis sativus: 10 reactions and 21 genes.
The model file names no subsystems; reactions are grouped by the subsystem or pathway that their identifiers have in BiGG, VMH, KEGG or MetaCyc, so a group may be only a fragment of its pathway.

1. UDP D glucuronate carboxy lyase UDP D xylose forming, EC 4.1.1.35
   H+ + UDPglucuronate → CO2 + UDP-xylose  (cytosol_0)
   Genes: Cucsa.385500.1 or Cucsa.165320.1 or Cucsa.010580.1 or Cucsa.307510.1 or Cucsa.097090.1

2. sucrose alpha glucohydrolase d0, EC 3.2.1.20, 3.2.1.26, 3.2.1.48
   H2O + Sucrose → ALPHA-D-GLUCOSE + FRUCTOSE  (stroma_0)
   Genes: Cucsa.381840.1 or Cucsa.252410.1 or Cucsa.090510.1 or Cucsa.079400.1 or Cucsa.309020.1

3. ATP:D-fructose 6-phosphotransferase, EC 2.7.1.1, 2.7.1.4
   ATP + FRUCTOSE → ADP + H+ + 6-O-phosphonato-beta-D-fructofuranose  (stroma_0)
   Genes: Cucsa.362240.1 or Cucsa.012610.1 or Cucsa.115510.1

4. sucrose alpha glucohydrolase m0, EC 3.2.1.20, 3.2.1.26, 3.2.1.48
   H2O + Sucrose → ALPHA-D-GLUCOSE + FRUCTOSE  (mitochondria_0)
   Genes: Cucsa.381840.1 or Cucsa.252410.1 or Cucsa.090510.1 or Cucsa.079400.1 or Cucsa.309020.1

5. ATP:D-fructose 6-phosphotransferase, EC 2.7.1.1, 2.7.1.4
   ATP + FRUCTOSE → ADP + H+ + 6-O-phosphonato-beta-D-fructofuranose  (mitochondria_0)
   Genes: Cucsa.333900.1 or Cucsa.288790.1 or Cucsa.116690.1 or Cucsa.124020.1

6. sucrose alpha glucohydrolase n0, EC 3.2.1.20, 3.2.1.26, 3.2.1.48
   H2O + Sucrose → ALPHA-D-GLUCOSE + FRUCTOSE  (nucleus_0)
   Genes: Cucsa.381840.1 or Cucsa.252410.1 or Cucsa.090510.1 or Cucsa.079400.1 or Cucsa.309020.1

7. sucrose 6F phosphate phosphohydrolase, EC 3.1.3.24
   H2O + 6-Phosphosucrose ⇌ Phosphate + Sucrose  (cytosol_0)
   Genes: Cucsa.242180.1

8. sucrose alpha glucohydrolase, EC 3.2.1.20, 3.2.1.26, 3.2.1.48
   H2O + Sucrose → ALPHA-D-GLUCOSE + FRUCTOSE  (cytosol_0)
   Genes: Cucsa.381840.1 or Cucsa.252410.1 or Cucsa.090510.1 or Cucsa.079400.1 or Cucsa.309020.1

9. ATP:D-fructose 6-phosphotransferase, EC 2.7.1.1, 2.7.1.4
   ATP + FRUCTOSE → ADP + H+ + 6-O-phosphonato-beta-D-fructofuranose  (cytosol_0)
   Genes: Cucsa.362240.1 or Cucsa.012610.1 or Cucsa.115510.1

10. UDP glucose D fructose 6 phosphate 2 alpha D glucosyltransferase, EC 2.4.1.14
   UDP-glucose + 6-O-phosphonato-beta-D-fructofuranose ⇌ UDP + 6-Phosphosucrose  (cytosol_0)
   Genes: Cucsa.266070.1 or Cucsa.088480.1 or Cucsa.249370.1

Subsystem: Starch and sucrose metabolism